# Cardiolipin Biosynthesis CL(22:5(4Z,7Z,10Z,13Z,16Z)/18:2(9Z,12Z)/18:0/16:1(9Z)) (SMP0243272)

Organism: Homo sapiens
Category: Metabolite Pathway / Metabolic

## Reactions among these elements
1. Dihydroxyacetone phosphate + NADH => Glycerol 3-phosphate + NAD; catalyst: Glycerol-3-phosphate dehydrogenase [NAD(+)], cytoplasmic (GPD1)
2. Osbondoyl-CoA + Glycerol 3-phosphate => Coenzyme A + LysoPA(22:5(4Z,7Z,10Z,13Z,16Z)/0:0); catalyst: Glycerol-3-phosphate acyltransferase (GPAM)
3. LysoPA(22:5(4Z,7Z,10Z,13Z,16Z)/0:0) + Linoleoyl-CoA => PA(22:5(4Z,7Z,10Z,13Z,16Z)/18:2(9Z,12Z)) + Coenzyme A; catalyst: 1-Acyl-sn-glycerol-3-phosphate acyltransferase epsilon (AGPAT5)
4. Cytidine triphosphate + PA(22:5(4Z,7Z,10Z,13Z,16Z)/18:2(9Z,12Z)) => Pyrophosphate + CDP-DG(22:5(4Z,7Z,10Z,13Z,16Z)/18:2(9Z,12Z)); catalyst: Phosphatidate cytidylyltransferase 2 (CDS2)
5. CDP-DG(22:5(4Z,7Z,10Z,13Z,16Z)/18:2(9Z,12Z)) + Glycerol 3-phosphate => PGP(22:5(4Z,7Z,10Z,13Z,16Z)/18:2(9Z,12Z)) + Cytidine monophosphate; catalyst: CDP-diacylglycerol--glycerol-3-phosphate 3-phosphatidyltransferase, mitochondrial (PGS1)

## Proteins
Glycerol-3-phosphate dehydrogenase [NAD(+)], cytoplasmic (GPD1, P21695); 1-Acyl-sn-glycerol-3-phosphate acyltransferase epsilon (AGPAT5, Q9NUQ2); Phosphatidate cytidylyltransferase 2 (CDS2, O95674); CDP-diacylglycerol--glycerol-3-phosphate 3-phosphatidyltransferase, mitochondrial (PGS1, Q32NB8); Phosphatidylglycerophosphatase and protein-tyrosine phosphatase 1 (PTPMT1, Q8WUK0); Cardiolipin synthase (CRLS1, Q9UJA2); Glycerol-3-phosphate acyltransferase

## Genes in the diagram
GPAM

## Metabolites
CDP-DG(18:0/16:1(9Z)); CDP-DG(22:5(4Z,7Z,10Z,13Z,16Z)/18:2(9Z,12Z)); Coenzyme A; Cytidine monophosphate; Cytidine triphosphate; Dihydroxyacetone phosphate; Glycerol 3-phosphate; Hydrogen Ion; Linoleoyl-CoA; LysoPA(22:5(4Z,7Z,10Z,13Z,16Z)/0:0); NAD; NADH; Osbondoyl-CoA; PA(22:5(4Z,7Z,10Z,13Z,16Z)/18:2(9Z,12Z)); PG(16:0/16:0); PGP(22:5(4Z,7Z,10Z,13Z,16Z)/18:2(9Z,12Z)); Phosphate; Pyrophosphate; Water

## Summary
Cardiolipin (CL) is an important component of the inner mitochondrial membrane where it constitutes about 20% of the total lipid composition. It is essential for the optimal function of numerous enzymes that are involved in mitochondrial energy metabolism (Wikipedia). Cardiolipin biosynthesis occurs mainly in the mitochondria, but there also exists an alternative synthesis route for CDP-diacylglycerol that takes place in the endoplasmic reticulum. This second route may supplement this pathway. All membrane-localized enzymes are coloured dark green in the image. First, dihydroxyacetone phosphate (or glycerone phosphate) from glycolysis is used by the cytosolic enzyme glycerol-3-phosphate dehydrogenase [NAD(+)] to synthesize sn-glycerol 3-phosphate. Second, the mitochondrial outer membrane enzyme glycerol-3-phosphate acyltransferase esterifies an acyl-group to the sn-1 position of sn-glycerol 3-phosphate to form 1-acyl-sn-glycerol 3-phosphate (lysophosphatidic acid or LPA). Third, the enzyme 1-acyl-sn-glycerol-3-phosphate acyltransferase converts LPA into phosphatidic acid (PA or 1,2-diacyl-sn-glycerol 3-phosphate) by esterifying an acyl-group to the sn-2 position of the glycerol backbone. PA is then transferred to the inner mitochondrial membrane to continue cardiolipin synthesis. Fourth, magnesium-dependent phosphatidate cytidylyltransferase catalyzes the conversion of PA into CDP-diacylglycerol. Fifth, CDP-diacylglycerol--glycerol-3-phosphate 3-phosphatidyltransferase synthesizes phosphatidylglycerophosphate (PGP). Sixth, phosphatidylglycerophosphatase and protein-tyrosine phosphatase dephosphorylates PGP to form phosphatidylglycerol (PG). Last, cardiolipin synthase catalyzes the synthesis of cardiolipin by transferring a phosphatidyl group from a second CDP-diacylglycerol to PG. It requires a divalent metal cation cofactor.

## References
PMID 16678169, PMID 21173190, PMID 22409430, PMID 18238778, PMID 24549054, PMID 7772607, PMID 14702039, PMID 17974005